Transport, Inner Membrane in an organism or community that the file does not name (part 2 of 2)
Subsystem of E. coli iJR904 (bioasp/meneco-pp), a genome-scale metabolic model of an organism or community that the file does not name. It holds 216 reactions.
The model file names no subsystems; reactions are grouped by the subsystem or pathway that their identifiers have in BiGG, VMH, KEGG or MetaCyc, so a group may be only a fragment of its pathway.

reaction | equation | compartment | EC | gene rule | PMID
Guanine transport in via proton symport (periplasm) | Guanine [periplasm] + H+ [periplasm] → H+ [cytosol] + Guanine [cytosol] | several | - | - | -
Guanine transport via diffusion (periplasm) | Guanine [periplasm] ⇌ Guanine [cytosol] | several | - | - | -
H2O transport via diffusion (periplasm) | H2O [periplasm] ⇌ H2O [cytosol] | several | - | - | -
H2s transport (periplasm) | Hydrogen sulfide [cytosol] → Hydrogen sulfide [periplasm] | several | - | - | -
Hydrogen transport diffusion (periplasm) | Hydrogen [periplasm] ⇌ Hydrogen [cytosol] | several | - | - | -
Hexanoate transport via proton symport, reversible (periplasm) | H+ [periplasm] + Hexanoate (n-C6:0) [periplasm] ⇌ Hexanoate (n-C6:0) [cytosol] + H+ [cytosol] | several | - | - | -
L-histidine transport via ABC system (periplasm) | ATP C10H12N5O13P3 [cytosol] + H2O [cytosol] + his-L [periplasm] → ADP C10H12N5O10P2 [cytosol] + H+ [cytosol] + his-L [cytosol] + Phosphate [cytosol] | several | 3.6.3.21 | - | -
L-histidine reversible transport via proton symport (periplasm) | H+ [periplasm] + his-L [periplasm] ⇌ H+ [cytosol] + his-L [cytosol] | several | - | - | -
L-homoserineserine efflux via proton symport | H+ [periplasm] + hom-L [cytosol] → H+ [cytosol] + hom-L [periplasm] | several | - | - | -
3-(3-hydroxyphenyl)propionate transport via proton symport, reversible (periplasm) | 3-(3-hydroxy-phenyl)propionate [periplasm] + H+ [periplasm] ⇌ H+ [cytosol] + 3-(3-hydroxy-phenyl)propionate [cytosol] | several | - | - | -
Hypoxanthine transport (periplasm) | Hypoxanthine [periplasm] ⇌ Hypoxanthine [cytosol] | several | - | - | -
L-idonate transport via proton symport, reversible (periplasm) | H+ [periplasm] + idon-L [periplasm] ⇌ idon-L [cytosol] + H+ [cytosol] | several | 3.6.3 | - | -
L-isoleucine transport via ABC system (periplasm) | ATP C10H12N5O13P3 [cytosol] + H2O [cytosol] + ile-L [periplasm] → ADP C10H12N5O10P2 [cytosol] + H+ [cytosol] + Phosphate [cytosol] + ile-L [cytosol] | several | - | - | -
Na+/myo-inositol symporter (periplasm) | Myo-Inositol [periplasm] + Sodium [periplasm] → Sodium [cytosol] + Myo-Inositol [cytosol] | several | - | - | -
Inosine transport in via proton symport (periplasm) | H+ [periplasm] + Inosine [periplasm] → H+ [cytosol] + Inosine [cytosol] | several | - | - | -
Isethionate transport via ABC system (periplasm) | ATP C10H12N5O13P3 [cytosol] + H2O [cytosol] + Isethionic acid [periplasm] → ADP C10H12N5O10P2 [cytosol] + H+ [cytosol] + Isethionic acid [cytosol] + Phosphate [cytosol] | several | - | - | -
Lactose transport via proton aniport (periplasm) | H+ [periplasm] + Lactose C12H22O11 [cytosol] → H+ [cytosol] + Lactose C12H22O11 [periplasm] | several | - | - | -
L-leucine transport via ABC system (periplasm) | ATP C10H12N5O13P3 [cytosol] + H2O [cytosol] + leu-L [periplasm] → leu-L [cytosol] + ADP C10H12N5O10P2 [cytosol] + H+ [cytosol] + Phosphate [cytosol] | several | - | - | -
L-leucine reversible transport via proton symport (periplasm) | H+ [periplasm] + leu-L [periplasm] ⇌ leu-L [cytosol] + H+ [cytosol] | several | - | - | -
L-lysine transport via ABC system (periplasm) | ATP C10H12N5O13P3 [cytosol] + H2O [cytosol] + lys-L [periplasm] → ADP C10H12N5O10P2 [cytosol] + H+ [cytosol] + Phosphate [cytosol] + lys-L [cytosol] | several | 3.6.3.21 | - | -
L-lysine transport in via proton symport (periplasm) | H+ [periplasm] + lys-L [periplasm] → H+ [cytosol] + lys-L [cytosol] | several | - | - | -
L-Lyxose transport via proton symport (periplasm) | H+ [periplasm] + lyx-L [periplasm] → H+ [cytosol] + lyx-L [cytosol] | several | - | - | -
L-lactate reversible transport via proton symport (periplasm) | H+ [periplasm] + lac-L [periplasm] ⇌ H+ [cytosol] + lac-L [cytosol] | several | - | - | -
D-Malate transport via proton symport (2 H) (periplasm) | 2 H+ [periplasm] + mal-D [periplasm] → 2 H+ [cytosol] + mal-D [cytosol] | several | - | - | -
Maltopentaose transport via ABC system (periplasm) | ATP C10H12N5O13P3 [cytosol] + H2O [cytosol] + Maltopentaose [periplasm] → ADP C10H12N5O10P2 [cytosol] + H+ [cytosol] + Phosphate [cytosol] + Maltopentaose [cytosol] | several | - | - | -
Maltotetraose transport via ABC system (periplasm) | ATP C10H12N5O13P3 [cytosol] + H2O [cytosol] + Maltotetraose [periplasm] → ADP C10H12N5O10P2 [cytosol] + H+ [cytosol] + Maltotetraose [cytosol] + Phosphate [cytosol] | several | 3.6.3 | - | -
Maltose transport via ABC system (periplasm) | ATP C10H12N5O13P3 [cytosol] + H2O [cytosol] + Maltose C12H22O11 [periplasm] → ADP C10H12N5O10P2 [cytosol] + H+ [cytosol] + Phosphate [cytosol] + Maltose C12H22O11 [cytosol] | several | 3.6.3.19 | - | -
Maltose transport via PEP:Pyr PTS (periplasm) | Maltose C12H22O11 [periplasm] + Phosphoenolpyruvate [cytosol] → Pyruvate [cytosol] + Maltose 6'-phosphate [cytosol] | several | - | - | -
Malate transport via proton symport (3 H) (periplasm) | 3 H+ [periplasm] + mal-L [periplasm] → 3 H+ [cytosol] + mal-L [cytosol] | several | - | - | -
Mannose-6-phosphate transport via phosphate antiport (periplasm) | D-Mannose 6-phosphate [periplasm] + 2 Phosphate [cytosol] → D-Mannose 6-phosphate [cytosol] + 2 Phosphate [periplasm] | several | - | - | -
2-O-alpha-mannosyl-D-glycerate transport via PEP:Pyr PTS (periplasm) | 2(alpha-D-Mannosyl)-D-glycerate [periplasm] + Phosphoenolpyruvate [cytosol] → Pyruvate [cytosol] + 2(alpha-D-Mannosyl-6-phosphate)-D-glycerate [cytosol] | several | - | - | -
Melibiose transport in via antiport (periplasm) | H+ [periplasm] + Melibiose C12H22O11 [cytosol] → H+ [cytosol] + Melibiose C12H22O11 [periplasm] | several | - | - | -
D-methionine transport via ABC system (periplasm) | ATP C10H12N5O13P3 [cytosol] + H2O [cytosol] + met-D [periplasm] → ADP C10H12N5O10P2 [cytosol] + H+ [cytosol] + Phosphate [cytosol] + met-D [cytosol] | several | - | - | -
L-methionine R-oxide transport via ABC system (periplasm) | ATP C10H12N5O13P3 [cytosol] + H2O [cytosol] + metsox-R-L [periplasm] → metsox-R-L [cytosol] + ADP C10H12N5O10P2 [cytosol] + H+ [cytosol] + Phosphate [cytosol] | several | - | - | -
L-methionine transport via ABC system (periplasm) | ATP C10H12N5O13P3 [cytosol] + H2O [cytosol] + met-L [periplasm] → ADP C10H12N5O10P2 [cytosol] + H+ [cytosol] + Phosphate [cytosol] + met-L [cytosol] | several | - | - | -
Mannitol transport via PEP:Pyr PTS (periplasm) | D-Mannitol [periplasm] + Phosphoenolpyruvate [cytosol] → Pyruvate [cytosol] + D-Mannitol 1-phosphate [cytosol] | several | - | - | -
Methanesulfonate transport via ABC system (periplasm) | ATP C10H12N5O13P3 [cytosol] + H2O [cytosol] + Methanesulfonate [periplasm] → Methanesulfonate [cytosol] + ADP C10H12N5O10P2 [cytosol] + H+ [cytosol] + Phosphate [cytosol] | several | - | - | -
Nicotinic acid uptake (periplasm) | Nicotinate [periplasm] → Nicotinate [cytosol] | several | - | - | -
NMN permease (periplasm) | NMN C11H14N2O8P [periplasm] → NMN C11H14N2O8P [cytosol] | several | - | - | -
NMN transport via NMN glycohydrolase (periplasm) | H2O [cytosol] + NMN C11H14N2O8P [periplasm] → H+ [cytosol] + Alpha-D-Ribose 5-phosphate [cytosol] + Nicotinamide [cytosol] | several | 3.2.2.14 | - | -
Orotate transport via proton symport (2 H) (periplasm) | 2 H+ [periplasm] + Orotate C5H3N2O4 [periplasm] → 2 H+ [cytosol] + Orotate C5H3N2O4 [cytosol] | several | - | - | -
Phosphatidate transport via ABC system (n-C12:0, periplasm) | ATP C10H12N5O13P3 [cytosol] + H2O [cytosol] + 1,2-didodecanoyl-sn-glycerol 3-phosphate [cytosol] → ADP C10H12N5O10P2 [cytosol] + H+ [cytosol] + 1,2-didodecanoyl-sn-glycerol 3-phosphate [periplasm] + Phosphate [cytosol] | several | - | - | -
Phosphatidate transport via ABC system (n-C14:0, periplasm) | ATP C10H12N5O13P3 [cytosol] + H2O [cytosol] + 1,2-ditetradecanoyl-sn-glycerol 3-phosphate [cytosol] → 1,2-ditetradecanoyl-sn-glycerol 3-phosphate [periplasm] + ADP C10H12N5O10P2 [cytosol] + H+ [cytosol] + Phosphate [cytosol] | several | - | - | -
Phosphatidate transport via ABC system (n-C16:0, periplasm) | ATP C10H12N5O13P3 [cytosol] + H2O [cytosol] + 1,2-dihexadecanoyl-sn-glycerol 3-phosphate [cytosol] → ADP C10H12N5O10P2 [cytosol] + H+ [cytosol] + Phosphate [cytosol] + 1,2-dihexadecanoyl-sn-glycerol 3-phosphate [periplasm] | several | - | - | -
Phosphatidate transport via ABC system (n-C18:0, periplasm) | ATP C10H12N5O13P3 [cytosol] + H2O [cytosol] + 1,2-dioctadecanoyl-sn-glycerol 3-phosphate [cytosol] → ADP C10H12N5O10P2 [cytosol] + H+ [cytosol] + 1,2-dioctadecanoyl-sn-glycerol 3-phosphate [periplasm] + Phosphate [cytosol] | several | - | - | -
Phosphatidate transport via ABC system (n-C18:1, periplasm) | ATP C10H12N5O13P3 [cytosol] + H2O [cytosol] + 1,2-dioctadec-11-enoyl-sn-glycerol 3-phosphate [cytosol] → ADP C10H12N5O10P2 [cytosol] + H+ [cytosol] + 1,2-dioctadec-11-enoyl-sn-glycerol 3-phosphate [periplasm] + Phosphate [cytosol] | several | - | - | -
Phenylacetaldehyde reversible transport via proton symport (periplasm) | H+ [periplasm] + Phenylacetaldehyde [periplasm] ⇌ H+ [cytosol] + Phenylacetaldehyde [cytosol] | several | - | - | -
Phosphatidylethanolamine transport via ABC system (n-C12:0, periplasm) | ATP C10H12N5O13P3 [cytosol] + H2O [cytosol] + Phosphatidylethanolamine (didodecanoyl, n-C12:0) [cytosol] → ADP C10H12N5O10P2 [cytosol] + H+ [cytosol] + Phosphate [cytosol] + Phosphatidylethanolamine (didodecanoyl, n-C12:0) [periplasm] | several | - | - | -
Phosphatidylethanolamine transport via ABC system (n-C14:1, periplasm) | ATP C10H12N5O13P3 [cytosol] + H2O [cytosol] + Phosphatidylethanolamine (ditetradec-7-enoyl, n-C14:1) [cytosol] → ADP C10H12N5O10P2 [cytosol] + H+ [cytosol] + Phosphate [cytosol] + Phosphatidylethanolamine (ditetradec-7-enoyl, n-C14:1) [periplasm] | several | - | - | -
Phosphatidylethanolamine transport via ABC system (n-C16:0, periplasm) | ATP C10H12N5O13P3 [cytosol] + H2O [cytosol] + Phosphatidylethanolamine (dihexadecanoyl, n-C16:0) [cytosol] → ADP C10H12N5O10P2 [cytosol] + H+ [cytosol] + Phosphate [cytosol] + Phosphatidylethanolamine (dihexadecanoyl, n-C16:0) [periplasm] | several | - | - | -
Phosphatidylethanolamine transport via ABC system (n-C16:1, periplasm) | ATP C10H12N5O13P3 [cytosol] + H2O [cytosol] + Phosphatidylethanolamine (dihexadec-9enoyl, n-C16:1) [cytosol] → ADP C10H12N5O10P2 [cytosol] + H+ [cytosol] + Phosphate [cytosol] + Phosphatidylethanolamine (dihexadec-9enoyl, n-C16:1) [periplasm] | several | - | - | -
Phosphatidylethanolamine transport via ABC system (n-C18:0, periplasm) | ATP C10H12N5O13P3 [cytosol] + H2O [cytosol] + Phosphatidylethanolamine (dioctadecanoyl, n-C18:0) [cytosol] → Phosphatidylethanolamine (dioctadecanoyl, n-C18:0) [periplasm] + ADP C10H12N5O10P2 [cytosol] + H+ [cytosol] + Phosphate [cytosol] | several | - | - | -
Phosphatidylglycerol transport via ABC system (n-C14:1, periplasm) | ATP C10H12N5O13P3 [cytosol] + H2O [cytosol] + Phosphatidylglycerol (ditetradec-7-enoyl, n-C14:1) [cytosol] → ADP C10H12N5O10P2 [cytosol] + Phosphatidylglycerol (ditetradec-7-enoyl, n-C14:1) [periplasm] + H+ [cytosol] + Phosphate [cytosol] | several | - | - | -
Phosphatidylglycerol transport via ABC system (n-C18:0, periplasm) | ATP C10H12N5O13P3 [cytosol] + H2O [cytosol] + Phosphatidylglycerol (dioctadecanoyl, n-C18:0) [cytosol] → ADP C10H12N5O10P2 [cytosol] + H+ [cytosol] + Phosphatidylglycerol (dioctadecanoyl, n-C18:0) [periplasm] + Phosphate [cytosol] | several | - | - | -
Phosphatidylglycerophosphate transport via ABC system (n-C12:0, periplasm) | ATP C10H12N5O13P3 [cytosol] + H2O [cytosol] + Phosphatidylglycerophosphate (didodecanoyl, n-C12:0) [cytosol] → Phosphatidylglycerophosphate (didodecanoyl, n-C12:0) [periplasm] + ADP C10H12N5O10P2 [cytosol] + H+ [cytosol] + Phosphate [cytosol] | several | - | - | -
Phosphatidylglycerophosphate transport via ABC system (n-C14:0, periplasm) | ATP C10H12N5O13P3 [cytosol] + H2O [cytosol] + Phosphatidylglycerophosphate (ditetradecanoyl, n-C14:0) [cytosol] → ADP C10H12N5O10P2 [cytosol] + H+ [cytosol] + Phosphatidylglycerophosphate (ditetradecanoyl, n-C14:0) [periplasm] + Phosphate [cytosol] | several | - | - | -
Phosphatidylglycerophosphate transport via ABC system (n-C16:0, periplasm) | ATP C10H12N5O13P3 [cytosol] + H2O [cytosol] + Phosphatidylglycerophosphate (dihexadecanoyl, n-C16:0) [cytosol] → ADP C10H12N5O10P2 [cytosol] + Phosphatidylglycerophosphate (dihexadecanoyl, n-C16:0) [periplasm] + H+ [cytosol] + Phosphate [cytosol] | several | - | - | -
Phosphatidylglycerophosphate transport via ABC system (n-C16:1, periplasm) | ATP C10H12N5O13P3 [cytosol] + H2O [cytosol] + Phosphatidylglycerophosphate (dihexadec-9-enoyl, n-C16:1) [cytosol] → ADP C10H12N5O10P2 [cytosol] + H+ [cytosol] + Phosphatidylglycerophosphate (dihexadec-9-enoyl, n-C16:1) [periplasm] + Phosphate [cytosol] | several | - | - | -
Phosphatidylglycerophosphate transport via ABC system (n-C18:0, periplasm) | ATP C10H12N5O13P3 [cytosol] + H2O [cytosol] + Phosphatidylglycerophosphate (dioctadecanoyl, n-C18:0) [cytosol] → ADP C10H12N5O10P2 [cytosol] + Phosphatidylglycerophosphate (dioctadecanoyl, n-C18:0) [periplasm] + H+ [cytosol] + Phosphate [cytosol] | several | - | - | -
Phosphatidylglycerophosphate transport via ABC system (n-C18:1, periplasm) | ATP C10H12N5O13P3 [cytosol] + H2O [cytosol] + Phosphatidylglycerophosphate (dioctadec-11-enoyl, n-C18:1) [cytosol] → ADP C10H12N5O10P2 [cytosol] + H+ [cytosol] + Phosphatidylglycerophosphate (dioctadec-11-enoyl, n-C18:1) [periplasm] + Phosphate [cytosol] | several | - | - | -
Protoheme transport via ABC system (periplasm) | ATP C10H12N5O13P3 [cytosol] + H2O [cytosol] + Protoheme C34H30FeN4O4 [cytosol] → ADP C10H12N5O10P2 [cytosol] + H+ [cytosol] + Protoheme C34H30FeN4O4 [periplasm] + Phosphate [cytosol] | several | 3.6.3.41 | - | -
L-phenylalanine reversible transport via proton symport (periplasm) | H+ [periplasm] + phe-L [periplasm] ⇌ H+ [cytosol] + phe-L [cytosol] | several | - | - | -
Na+/Propionate symporter (periplasm) | Sodium [periplasm] + Propionate (n-C3:0) [periplasm] → Sodium [cytosol] + Propionate (n-C3:0) [cytosol] | several | - | - | -
3-phenylpropionate transport via proton symport, reversible (periplasm) | H+ [periplasm] + Phenylpropanoate [periplasm] ⇌ H+ [cytosol] + Phenylpropanoate [cytosol] | several | - | - | -
L-Prolinylglycine (Pro-Gly) transport via ABC system (periplasm) | ATP C10H12N5O13P3 [cytosol] + H2O [cytosol] + L-Prolinylglycine [periplasm] → ADP C10H12N5O10P2 [cytosol] + H+ [cytosol] + Phosphate [cytosol] + L-Prolinylglycine [cytosol] | several | - | - | -
L-proline reversible transport via proton symport (periplasm) | H+ [periplasm] + pro-L [periplasm] ⇌ pro-L [cytosol] + H+ [cytosol] | several | - | - | -
Na+/Proline-L symporter (periplasm) | Sodium [periplasm] + pro-L [periplasm] → pro-L [cytosol] + Sodium [cytosol] | several | - | - | -
Psicoselysine transport via proton symport (periplasm) | H+ [periplasm] + Psicoselysine [periplasm] → Psicoselysine [cytosol] + H+ [cytosol] | several | - | - | -
Putrescine transport via ABC system (periplasm) | ATP C10H12N5O13P3 [cytosol] + H2O [cytosol] + Putrescine [periplasm] → Putrescine [cytosol] + ADP C10H12N5O10P2 [cytosol] + H+ [cytosol] + Phosphate [cytosol] | several | 3.6.3.31 | - | -
Putrescine transport in via proton symport | H+ [periplasm] + Putrescine [periplasm] → Putrescine [cytosol] + H+ [cytosol] | several | - | - | -
D-ribose transport via ABC system (periplasm) | ATP C10H12N5O13P3 [cytosol] + H2O [cytosol] + rib-D [periplasm] → ADP C10H12N5O10P2 [cytosol] + H+ [cytosol] + rib-D [cytosol] + Phosphate [cytosol] | several | 3.6.3.17 | - | -
D-sorbitol transport via PEP:Pyr PTS (periplasm) | Phosphoenolpyruvate [cytosol] + sbt-D [periplasm] → D-Sorbitol 6-phosphate [cytosol] + Pyruvate [cytosol] | several | - | - | -
Shikimate transport in via proton symport (periplasm) | H+ [periplasm] + Shikimate [periplasm] → Shikimate [cytosol] + H+ [cytosol] | several | - | - | -
Sucrose transport via PEP:Pyr  (periplasm) | Phosphoenolpyruvate [cytosol] + Sucrose C12H22O11 [periplasm] → Pyruvate [cytosol] + Sucrose 6-phosphate [cytosol] | several | - | - | -
Sulfoacetate transport via ABC system (periplasm) | ATP C10H12N5O13P3 [cytosol] + H2O [cytosol] + Sulfoacetate [periplasm] → ADP C10H12N5O10P2 [cytosol] + H+ [cytosol] + Phosphate [cytosol] + Sulfoacetate [cytosol] | several | - | - | -
Taurine transport via ABC system (periplasm) | ATP C10H12N5O13P3 [cytosol] + H2O [cytosol] + Taurine C2H7NO3S [periplasm] → ADP C10H12N5O10P2 [cytosol] + H+ [cytosol] + Taurine C2H7NO3S [cytosol] + Phosphate [cytosol] | several | 3.6.3.36 | - | -
Thiol:disulfide reductase (DsbG) | Fused thiol:disulfide interchange protein (reduced) [cytosol] + Periplasmic disulfide isomerase/thiol-disulphide oxidase (oxidized) [periplasm] → Fused thiol:disulfide interchange protein (oxidized) [cytosol] + Periplasmic disulfide isomerase/thiol-disulphide oxidase (reduced) [periplasm] | several | - | - | -
Thymidine transport in via proton symport (periplasm) | H+ [periplasm] + Thymidine C10H14N2O5 [periplasm] → Thymidine C10H14N2O5 [cytosol] + H+ [cytosol] | several | - | - | -
L-threonine transport via ABC system (periplasm) | ATP C10H12N5O13P3 [cytosol] + H2O [cytosol] + thr-L [periplasm] → ADP C10H12N5O10P2 [cytosol] + thr-L [cytosol] + H+ [cytosol] + Phosphate [cytosol] | several | - | - | -
L-threonine reversible transport via proton symport (periplasm) | H+ [periplasm] + thr-L [periplasm] ⇌ thr-L [cytosol] + H+ [cytosol] | several | - | - | -
Thymine transport out via proton antiport (periplasm) | H+ [periplasm] + Thymine C5H6N2O2 [cytosol] → Thymine C5H6N2O2 [periplasm] + H+ [cytosol] | several | - | - | -
Trehalose transport via PEP:Pyr PTS (periplasm) | Phosphoenolpyruvate [cytosol] + Trehalose [periplasm] → Alpha,alpha'-Trehalose 6-phosphate [cytosol] + Pyruvate [cytosol] | several | 2.7.1.69 | - | -
L-tyrosine reversible transport via proton symport (periplasm) | H+ [periplasm] + tyr-L [periplasm] ⇌ tyr-L [cytosol] + H+ [cytosol] | several | - | - | -
Urea transport via facilitate diffusion (periplasm) | Urea CH4N2O [periplasm] ⇌ Urea CH4N2O [cytosol] | several | - | - | -
Uridine transport in via proton symport (periplasm) | H+ [periplasm] + Uridine [periplasm] → H+ [cytosol] + Uridine [cytosol] | several | - | - | -
L-valine reversible transport via proton symport (periplasm) | H+ [periplasm] + val-L [periplasm] ⇌ H+ [cytosol] + val-L [cytosol] | several | - | - | -
Xanthosine transport via proton symport (periplasm) | H+ [periplasm] + Xanthosine [periplasm] ⇌ H+ [cytosol] + Xanthosine [cytosol] | several | - | - | -
D-xylose transport via ABC system (periplasm) | ATP C10H12N5O13P3 [cytosol] + H2O [cytosol] + xyl-D [periplasm] → ADP C10H12N5O10P2 [cytosol] + H+ [cytosol] + xyl-D [cytosol] + Phosphate [cytosol] | several | - | - | -
D-xylose transport in via proton symport (periplasm) | H+ [periplasm] + xyl-D [periplasm] → H+ [cytosol] + xyl-D [cytosol] | several | - | - | -
L-arabinose transport via ABC system (periplasm) | arab-L [periplasm] + ATP C10H12N5O13P3 [cytosol] + H2O [cytosol] → ADP C10H12N5O10P2 [cytosol] + H+ [cytosol] + Phosphate [cytosol] + arab-L [cytosol] | several | 3.6.3.17 | - | -
L-arabinose transport via proton symport (periplasm) | arab-L [periplasm] + H+ [periplasm] ⇌ H+ [cytosol] + arab-L [cytosol] | several | - | - | -
L-arabinose transport via proton antiport (periplasm) | arab-L [cytosol] + H+ [periplasm] → arab-L [periplasm] + H+ [cytosol] | several | - | - | -
Arginine/agmatine antiport (periplasm) | Agmatine [cytosol] + arg-L [periplasm] ⇌ arg-L [cytosol] + Agmatine [periplasm] | several | - | - | -
L-arginine transport out via proton antiport (cytoplasm to periplasm) | arg-L [cytosol] + H+ [periplasm] → H+ [cytosol] + arg-L [periplasm] | several | - | - | -
L-arginine transport via ABC system (periplasm) | arg-L [periplasm] + ATP C10H12N5O13P3 [cytosol] + H2O [cytosol] → ADP C10H12N5O10P2 [cytosol] + H+ [cytosol] + arg-L [cytosol] + Phosphate [cytosol] | several | 3.6.3.21 | - | -
D-carnitine outward transport (H+ antiport) | crn-D [periplasm] + H+ [periplasm] ⇌ H+ [cytosol] + crn-D [cytosol] | several | - | - | -
L-carnitine/D-carnitine antiporter (periplasm) | crn-D [cytosol] + L-Carnitine [periplasm] → crn-D [periplasm] + L-Carnitine [cytosol] | several | - | - | -
L-cysteine export via ABC system (cytoplasm to periplasm) | ATP C10H12N5O13P3 [cytosol] + cys-L [cytosol] + H2O [cytosol] → ADP C10H12N5O10P2 [cytosol] + H+ [cytosol] + cys-L [periplasm] + Phosphate [cytosol] | several | 3.6.3.21 | - | -
L-cysteine uptake via ABC system (periplasm) | ATP C10H12N5O13P3 [cytosol] + cys-L [periplasm] + H2O [cytosol] → ADP C10H12N5O10P2 [cytosol] + H+ [cytosol] + cys-L [cytosol] + Phosphate [cytosol] | several | 3.6.3.21 | - | -
Formate transport via proton symport (uptake only, periplasm) | Formate [periplasm] + H+ [periplasm] → H+ [cytosol] + Formate [cytosol] | several | - | - | -
Formate transport via diffusion (cytoplasm to periplasm) | Formate [cytosol] → Formate [periplasm] | several | - | - | -
Indole transport via proton symport, irreversible (periplasm) | H+ [cytosol] + Indole [cytosol] → Indole [periplasm] + H+ [periplasm] | several | - | - | -
Indole transport via proton symport, reversible (periplasm) | H+ [periplasm] + Indole [periplasm] ⇌ Indole [cytosol] + H+ [cytosol] | several | - | - | -